One subsystem of AGORA2 Chlorobium phaeobacteroides DSM 266, a genome-scale metabolic model of Chlorobium phaeobacteroides DSM 266, version 2.01: 14 reactions and 14 genes.

reaction | equation | compartment | EC | gene rule | PMID
Adenosylhomocysteinase | S-Adenosyl-L-homocysteine + H2O <-> Adenosine + L-homocysteine | cytosol | 3.3.1.1 | CPHA266_RS04775 | -
O-Acetyl-L-homoserine acetate-lyase | O-Acetyl-L-homoserine + Reduced thioredoxin + thiosulfate(2-) <-> Acetate + H+ + L-homocysteine + Sulfite + Oxidized thioredoxin | cytosol | 2.5.1.49 | CPHA266_RS09140 | -
cysteine synthase (Thiosulfate) | O-Acetyl-L-serine + Reduced thioredoxin + thiosulfate(2-) <-> Acetate + L-cysteine + H+ + Sulfite + Oxidized thioredoxin | cytosol | 2.5.1.47 | CPHA266_RS12250 | -
Cysteine Desulfhydrase | L-cysteine + H2O -> Hydrogen sulfide + Ammonium + Pyruvate | cytosol | 4.4.1.1 | CPHA266_RS03810 or CPHA266_RS04680 | -
O-acetylhomoserine (thiol)-lyase | O-Acetyl-L-homoserine + Hydrogen sulfide -> Acetate + H+ + L-homocysteine | cytosol | 2.5.1.49 | CPHA266_RS09140 | -
Cystathionine Beta-Synthase | L-homocysteine + L-serine -> L-cystathionine + H2O | cytosol | 4.2.1.22 | CPHA266_RS11805 | -
Cystathionine G-Lyase | L-cystathionine + H2O -> 2-Oxobutanoate + L-cysteine + Ammonium | cytosol | 4.4.1.1 | CPHA266_RS04680 or CPHA266_RS03810 | -
5-MethyltetrahydrofolateL-homocysteine S-methyltransferase | 5-Methyltetrahydrofolate + L-homocysteine <-> H+ + L-methionine + 5,6,7,8-Tetrahydrofolate | cytosol | 2.1.1.13 | CPHA266_RS10935 | -
Methionine Adenosyltransferase | ATP + H2O + L-methionine -> S-Adenosyl-L-methionine + phosphate + Diphosphate | cytosol | 2.5.1.6 | CPHA266_RS03880 or CPHA266_RS04780 | -
L-methionine-S-oxide reductase, reversible | L-Methionine Sulfoxide + Reduced thioredoxin <-> H2O + L-methionine + Oxidized thioredoxin | cytosol | 1.8.4.13, 1.8.4.14 | CPHA266_RS07515 | -
cysteine synthase | O-Acetyl-L-serine + Hydrogen sulfide -> Acetate + L-cysteine + H+ | cytosol | 2.5.1.47 | CPHA266_RS12250 | -
O-succinylhomoserine lyase (H2S), irreversible | Hydrogen sulfide + O-Succinyl-L-homoserine -> H+ + L-homocysteine + Succinate | cytosol | 4.2.99.9 | CPHA266_RS09140 | -
homoserine O-trans-acetylase | Acetyl-CoA + L-homoserine <-> O-Acetyl-L-homoserine + CoA | cytosol | 2.3.1.31 | CPHA266_RS09135 | -
Serine acetyltransferase (EC 2.3.1.30) | Acetyl-CoA + L-serine -> O-Acetyl-L-serine + CoA | cytosol | 2.3.1.30 | CPHA266_RS09340 or CPHA266_RS09395 or CPHA266_RS09430 | -

Subsystem: Methionine and cysteine metabolism